SRR9274972.asm1 (Gibbons-Lab/2021_microbiome_course_data): Lysine metabolism
Organism: an organism or community that the file does not name
5 reactions and 3 genes.
The model file names no subsystems; reactions are grouped by the subsystem or pathway that their identifiers have in BiGG, VMH, KEGG or MetaCyc, so a group may be only a fragment of its pathway.

- L 2 Aminoadipate 6 semialdehyde + H2O + Nicotinamide adenine dinucleotide → L 2 Aminoadipate + 2 H+ + Nicotinamide adenine dinucleotide - reduced in the cytosol. L-aminoadipate-semialdehyde dehydrogenase (NADH) (EC 1.2.1.31), no gene assigned.
- 2 Oxoadipate + L-Glutamate ⇌ L 2 Aminoadipate + 2-Oxoglutarate in the cytosol. 2 aminoadipate transaminase (EC 2.6.1.39), encoded by k141_14_227 or k141_7_11.
- ATP + Coenzyme A + Glutarate → ADP + Glutaryl-CoA mitochondria + Phosphate in the cytosol. Glutaryl-CoA synthetase (EC 6.2.1.6), encoded by k141_14_201.
- S-Glutaryldihydrolipoamide + Coenzyme A ⇌ Dihydrolipoamide + Glutaryl-CoA mitochondria in the cytosol. Glutaryl CoAdihydrolipoamide S succinyltransferase (EC 2.3.1.61), no gene assigned.
- 2 Oxoadipate + H+ + Lipoamide → S-Glutaryldihydrolipoamide + CO2 in the cytosol. 2 Oxoadipatelipoamde 2 oxidoreductase decarboxylating and acceptor succinylating (EC 1.2.4.2), no gene assigned.